Pathway: Arginine and proline metabolism - Desulfuromonas sp. AOP6
KEGG pathway dep00330
Organism: Desulfuromonas sp. AOP6 (Prokaryotes > Bacteria > Thermodesulfobacteriota > Desulfuromonas)
Derived from the reference map by orthology, which does not show that the pathway is active here.
Class: Metabolism > Amino acid metabolism

[Proline biosynthesis, glutamate => proline (module M00015, complete in this genome)]
Step 1: L-Glutamate => L-Glutamyl 5-phosphate. ATP + L-Glutamate <=> ADP + L-Glutamyl 5-phosphate (R00239, EC 2.7.2.11). Catalysed by glutamate 5-kinase: proB (AOP6_2769).
Step 2: L-Glutamyl 5-phosphate => L-Glutamate 5-semialdehyde. L-Glutamate 5-semialdehyde + Orthophosphate + NADP+ <=> L-Glutamyl 5-phosphate + NADPH + H+ (R03313, EC 1.2.1.41). Catalysed by glutamate-5-semialdehyde dehydrogenase: proA (AOP6_2770).
Step 3: L-Glutamate 5-semialdehyde <=> (S)-1-Pyrroline-5-carboxylate. L-Glutamate 5-semialdehyde <=> (S)-1-Pyrroline-5-carboxylate + H2O (R03314). Non-enzymatic.
Step 4: (S)-1-Pyrroline-5-carboxylate <=> L-Proline. L-Proline + NADP+ <=> (S)-1-Pyrroline-5-carboxylate + NADPH + H+ (R01251, EC 1.5.1.2). Catalysed by pyrroline-5-carboxylate reductase: proC (AOP6_0461).

[Polyamine biosynthesis, arginine => agmatine => putrescine => spermidine (module M00133, partly present)]
Step 1: L-Arginine => Agmatine. L-Arginine <=> Agmatine + CO2 (R00566, EC 4.1.1.19). Catalysed by arginine decarboxylase: speA (AOP6_0459).
Step 2: Agmatine => Putrescine. Reaction R01157. No gene is listed for this step.
Step 3: New starting compound: S-Adenosyl-L-methionine => S-Adenosylmethioninamine. S-Adenosyl-L-methionine + H+ <=> S-Adenosylmethioninamine + CO2 (R00178, EC 4.1.1.50). Catalysed by S-adenosylmethionine decarboxylase: speD (AOP6_2351).
Step 4: S-Adenosylmethioninamine + Putrescine => Spermidine. S-Adenosylmethioninamine + Putrescine <=> 5'-Methylthioadenosine + Spermidine (R01920, EC 2.5.1.16). Catalysed by spermidine synthase: speE (AOP6_0460).

[Further reactions]
(S)-1-Pyrroline-5-carboxylate <=> L-Proline. L-Proline + NAD+ <=> (S)-1-Pyrroline-5-carboxylate + NADH + H+ (R01248, EC 1.5.1.2). Catalysed by pyrroline-5-carboxylate reductase: proC.
Agmatine => N-Carbamoylputrescine. Agmatine + H2O <=> N-Carbamoylputrescine + Ammonia (R01416, EC 3.5.3.12). Catalysed by agmatine deiminase: aguA (AOP6_2033).
N-Carbamoylputrescine => Putrescine. N-Carbamoylputrescine + H2O <=> Putrescine + CO2 + Ammonia (R01152, EC 3.5.1.53). Catalysed by N-carbamoylputrescine amidase: aguB (AOP6_2034).
Creatinine <=> Creatine. Creatinine + H2O <=> Creatine (R01884, EC 3.5.2.10). Catalysed by creatinine amidohydrolase: AOP6_1526.
L-1-Pyrroline-3-hydroxy-5-carboxylate => Hydroxyproline. Hydroxyproline + NAD+ <=> L-1-Pyrroline-3-hydroxy-5-carboxylate + NADH + H+ (R03291, EC 1.5.1.2). Catalysed by pyrroline-5-carboxylate reductase: proC.
L-1-Pyrroline-3-hydroxy-5-carboxylate => Hydroxyproline. Hydroxyproline + NADP+ <=> L-1-Pyrroline-3-hydroxy-5-carboxylate + NADPH + H+ (R03293, EC 1.5.1.2). Catalysed by pyrroline-5-carboxylate reductase: proC.
L-erythro-4-Hydroxyglutamate => (4R)-4-Hydroxy-2-oxoglutarate. L-erythro-4-Hydroxyglutamate + 2-Oxoglutarate <=> (4R)-4-Hydroxy-2-oxoglutarate + L-Glutamate (R05052, EC 2.6.1.1). Catalysed by aspartate aminotransferase: AOP6_1417.

[Modules complete in this genome]
Proline biosynthesis, glutamate => proline (M00015)
